A KEGG organism pathway
Organism: Haloferax volcanii DS2 (Prokaryotes > Archaea > Methanobacteriota > Haloferax)
The steps and any description are KEGG's general ones. This genome's genes are matched to them by orthology.

Reactions:
alpha-D-Galactose => alpha-D-Galactose 1-phosphate. ATP + alpha-D-Galactose <=> ADP + alpha-D-Galactose 1-phosphate (R01092, EC 2.7.1.6). Catalysed by galactokinase: galK (HVO_1487).
D-Galactonate => 2-Dehydro-3-deoxy-D-galactonate. D-Galactonate <=> 2-Dehydro-3-deoxy-D-galactonate + H2O (R03033, EC 4.2.1.140, 4.2.1.6). Catalysed by galactonate dehydratase: dgoD1 (HVO_A0331); gluconate/galactonate dehydratase: gnaD (HVO_1488).
2-Dehydro-3-deoxy-6-phospho-D-galactonate => D-Glyceraldehyde 3-phosphate. 2-Dehydro-3-deoxy-6-phospho-D-galactonate <=> Pyruvate + D-Glyceraldehyde 3-phosphate (R01064, EC 4.1.2.55). Catalysed by 2-dehydro-3-deoxy-phosphogluconate/2-dehydro-3-deoxy-6-phosphogalactonate aldolase: kdgA1 (HVO_0950), kdgA2 (HVO_A0290), kdgA3 (HVO_A0329).
Galactitol => Galactitol 1-phosphate. Galactitol + Protein N(pi)-phospho-L-histidine <=> Galactitol 1-phosphate + Protein histidine (R05570, EC 2.7.1.200). Catalysed by galactitol PTS system EIIA component: HVO_2102; galactitol PTS system EIIB component: HVO_2104; galactitol PTS system EIIC component: HVO_2103.
alpha-D-Glucose <=> alpha-D-Glucose 6-phosphate. ATP + alpha-D-Glucose <=> ADP + alpha-D-Glucose 6-phosphate (R01786, EC 2.7.1.2). Catalysed by glucokinase: glcK (HVO_0403).
Galactan => D-Galactose. Galactan + H2O <=> D-Galactose + Galactan (R01105, EC 3.2.1.23). Catalysed by beta-galactosidase: bgaH (HVO_A0326).
D-Glucose 1-phosphate <=> alpha-D-Glucose 6-phosphate (R00959, EC 5.4.2.2). Catalysed by phosphomannomutase / phosphoglucomutase: pmm4 (HVO_2989).

Name of this pathway: Galactose metabolism - Haloferax volcanii DS2
KEGG pathway hvo00052
Class: Metabolism > Carbohydrate metabolism
